Glycerolipid metabolism in Nocardioides sp. (strain BAA-499 / JS614)
Subsystem of Path2Models BMID000000141618, a genome-scale metabolic model of Nocardioides sp. (strain BAA-499 / JS614). It holds 11 reactions and 34 genes.
The model assigns no subsystems; reactions are grouped by the KEGG pathway of their KEGG reaction, so a group may be only a fragment of its pathway. Arrows are two-way because the pipeline did not curate directions.

1. ATP:(R)-glycerate 3-phosphotransferase, EC 2.7.1.31
   H(+) + 3-phospho-D-glycerate + ADP <=> D-glycerate + ATP  (intracellular)
   Genes: Noca_1163 or Noca_3147 or MetaCyc_GH4V_1182_MONOMER or MetaCyc_GH4V_3192_MONOMER

2. D-Glyceraldehyde:NAD+ oxidoreductase, EC 1.2.1.3
   H2O + D-glyceraldehyde + NAD(+) <=> 2 H(+) + NADH(2-) + D-glycerate  (intracellular)
   Genes: Noca_0846 or Noca_1053 or Noca_2092 or Noca_2095 or Noca_4004 or Noca_4281 or MetaCyc_GH4V_863_MONOMER or MetaCyc_GH4V_1072_MONOMER or MetaCyc_GH4V_2127_MONOMER or MetaCyc_GH4V_4053_MONOMER

3. acyl-CoA:1,2-diacyl-sn-glycerol O-acyltransferase, EC 2.3.1.20
   CoA + a triacylglycerol <=> acyl-CoA + 1,2-diacyl-sn-glycerol  (intracellular)
   Genes: Noca_1218 or Noca_1396 or Noca_1669 or Noca_2792 or Noca_3706 or MetaCyc_GH4V_1237_MONOMER or MetaCyc_GH4V_1420_MONOMER or MetaCyc_GH4V_1695_MONOMER or MetaCyc_GH4V_2836_MONOMER or MetaCyc_GH4V_3755_MONOMER

4. triacylglycerol acylhydrolase, EC 3.1.1.3, 3.1.1.34, 3.1.1.79
   H2O + a triacylglycerol <=> H(+) + 1,2-diacyl-sn-glycerol + fatty acid anion  (intracellular)
   Genes: Noca_1218 or Noca_1396 or Noca_1669 or Noca_2792 or Noca_3706

5. ATP:1,2-diacylglycerol 3-phosphotransferase, EC 2.7.1.107
   H(+) + a 1,2-diacylglycerol-3-phosphate + ADP <=> ATP + 1,2-diacyl-sn-glycerol  (intracellular)
   Genes: MetaCyc_GH4V_2699_MONOMER or MetaCyc_GH4V_4399_MONOMER or MetaCyc_GH4V_4644_MONOMER

6. UDPgalactose:1,2-diacylglycerol 3-beta-D-galactosyltransferase, EC 2.4.1.46
   H(+) + UDP + 1,2-diacyl-3-beta-D-galactosyl-sn-glycerol <=> 1,2-diacyl-sn-glycerol + UDP-alpha-D-galactose  (intracellular)
   Genes: MetaCyc_GH4V_2093_MONOMER

7. acyl-CoA:1-acyl-sn-glycerol-3-phosphate 2-O-acyltransferase, EC 2.3.1.51
   a 1,2-diacylglycerol-3-phosphate + CoA <=> 1-acyl-sn-glycerol 3-phosphate + acyl-CoA  (intracellular)
   Genes: Noca_1494 or Noca_3104

8. acyl-CoA:sn-glycerol-3-phosphate 1-O-acyltransferase, EC 2.3.1.15
   CoA + 1-acyl-sn-glycerol 3-phosphate <=> acyl-CoA + sn-glycerol 3-phosphate(2-)  (intracellular)

9. ATP:glycerol 3-phosphotransferase, EC 2.7.1.30
   H(+) + sn-glycerol 3-phosphate(2-) + ADP <=> ATP + alditol  (intracellular)
   Genes: Noca_3101 or MetaCyc_GH4V_3146_MONOMER

10. sn-glycerol-3-phosphate phosphohydrolase, EC 3.1.3.21
   H2O + sn-glycerol 3-phosphate(2-) <=> alditol + phosphate  (intracellular)
   Genes: Noca_3101

11. ATP:glycerone phosphotransferase, EC 2.7.1.29
   H(+) + ADP + glycerone phosphate <=> ATP + glycerone  (intracellular)
   Genes: Noca_3316 or MetaCyc_GH4V_3361_MONOMER

Genes: Noca_1163, Noca_3147, MetaCyc_GH4V_1182_MONOMER, MetaCyc_GH4V_3192_MONOMER, Noca_1218, Noca_1396, Noca_1669, Noca_2792, Noca_3706, MetaCyc_GH4V_1237_MONOMER, MetaCyc_GH4V_1420_MONOMER, MetaCyc_GH4V_1695_MONOMER, MetaCyc_GH4V_2836_MONOMER, MetaCyc_GH4V_3755_MONOMER, Noca_1494, Noca_3104, Noca_3316, MetaCyc_GH4V_3361_MONOMER, Noca_3101, MetaCyc_GH4V_3146_MONOMER, Noca_0846, Noca_1053, Noca_2092, Noca_2095, Noca_4004, Noca_4281, MetaCyc_GH4V_863_MONOMER, MetaCyc_GH4V_1072_MONOMER, MetaCyc_GH4V_2127_MONOMER, MetaCyc_GH4V_4053_MONOMER, MetaCyc_GH4V_2699_MONOMER, MetaCyc_GH4V_4399_MONOMER, MetaCyc_GH4V_4644_MONOMER, MetaCyc_GH4V_2093_MONOMER